Nucleotide salvage pathway in Enterococcus faecalis ERV25
Subsystem of AGORA2 Enterococcus faecalis ERV25, a genome-scale metabolic model of Enterococcus faecalis ERV25, version 2.01. It holds 4 reactions and 8 genes.

1. Adenine Phosphoribosyltransferase (ADPT), EC 2.4.2.7, 2.4.2.8
   Adenine + 5-Phospho-alpha-D-ribose 1-diphosphate => AMP + Diphosphate  (cytosol)
   Genes: WP_002357441.1 or HMPREF1331_RS06865

2. Guanine Phosphoribosyltransferase (GUAPRT), EC 2.4.2.22, 2.4.2.7, 2.4.2.8
   Guanine + 5-Phospho-alpha-D-ribose 1-diphosphate => GMP + Diphosphate  (cytosol)
   Genes: WP_002356260.1 or HMPREF1331_RS16700

3. Hypoxanthine Phosphoribosyltransferase (Hypoxanthine) (HXPRT), EC 2.4.2.8
   Hypoxanthine + 5-Phospho-alpha-D-ribose 1-diphosphate => IMP + Diphosphate  (cytosol)
   Genes: WP_002356260.1 or HMPREF1331_RS16700

4. uracil phosphoribosyltransferase (UPPRT), EC 2.4.2.9
   5-Phospho-alpha-D-ribose 1-diphosphate + uracil => Diphosphate + UMP  (cytosol)
   Genes: HMPREF1331_RS06705 and (WP_002356624.1 or HMPREF1331_RS06705 or HMPREF1331_RS12935 or WP_002379040.1)